Alternate Carbon Metabolism in an organism or community that the file does not name
Subsystem of iCTH669 (maranasgroup/ctRBA), a genome-scale metabolic model of an organism or community that the file does not name. It holds 29 reactions and 35 genes.
The model file names no subsystems; reactions are grouped by the subsystem or pathway that their identifiers have in BiGG, VMH, KEGG or MetaCyc, so a group may be only a fragment of its pathway.

1. Glycine transaminase, EC 2.6.1.4, 2.6.1.44
   2 Oxoglutarate c + Glycine_c ⇌ L Glutamate c + Glyoxalate_c  (cytosol)
   Genes: GenBank_Alanine____glyoxylate_transaminase_Clo1313_1964

2. Phosphopentomutase, EC 5.4.2.2, 5.4.2.7
   Ribose 1 phosphate c ⇌ ribose 5 phosphate c  (cytosol)
   Genes: GenBank_phosphoglucomutase/phosphomannomutase_alpha/beta/alpha_domain_I_Clo1313_0993 or GenBank_phosphopentomutase_Clo1313_1546

3. Hydroxypyruvate reductase (NADH), EC 1.1.1.26, 1.1.1.29, 1.1.1.81
   Glycerate_c + NAD_c ⇌ H plus c + Hydroxypyruvate_c + NADH_c  (cytosol)
   Genes: GenBank_D__isomer_specific_2__hydroxyacid_dehydrogenase_NAD__binding_protein_Clo1313_1953

4. Glycerol-3-phosphate dehydrogenase (NADP), EC 1.1.1.94
   Glycerone phosphate c + H plus c + NADPH_c → Glycerol 3 phosphate c + NADP_c  (cytosol)
   Genes: GenBank_NAD__dependent_glycerol__3__phosphate_dehydrogenase_domain_protein_Clo1313_1192

5. Propane-1,2-diol:NADP+ 1-oxidoreductase, EC 1.1.1.55
   R 1 2 Propanediol c + NADP_c ⇌ H plus c + L Lactaldehyde c + NADPH_c  (cytosol)
   Genes: GPR_unknown

6. Xylulokinase, EC 2.7.1.17
   ATP_c + D Lyxulose c ⇌ ADP_c + H plus c + D Xylulose5 phosphate c  (cytosol)
   Genes: GPR_unknown

7. Propionate kinase, EC 6.2.1.1, 6.2.1.17
   ADP_c + Propionyl phosphate c ⇌ Propionate_c + ATP_c  (cytosol)
   Genes: GenBank_AMP__dependent_synthetase_and_ligase_Clo1313_1686

8. Glycerol kinase, EC 2.7.1.30
   ATP_c + Glycerol_c → ADP_c + Glycerol 3 phosphate c + H plus c  (cytosol)
   Genes: GenBank_Carbohydrate_kinase,_FGGY__like_protein_Clo1313_0073

9. 3,5-cyclic-nucleotide phosphodiesterase, EC 3.1.4.52
   cdiGMP_c + H2O_c ⇌ 5-Phosphoguanylyl(3->5)guanosine + H plus c  (cytosol)
   Genes: GenBank_diguanylate_cyclase/phosphodiesterase_with_PAS/PAC_sensors_Clo1313_1813

10. Hexokinase (D-fructose:ATP), EC 2.7.1.4
   ATP_c + D Fructose c → ADP_c + D fructose 6 phosphate c + H plus c  (cytosol)
   Genes: GenBank_PfkB_domain_protein_Clo1313_1832

11. Phenylacetate-CoA ligase, EC 6.2.1.30
   ATP_c + CoA_c + PACT_c → AMP_c + H plus c + Phenylacetyl CoA c + PPi_c  (cytosol)
   Genes: GenBank_Phenylacetate____CoA_ligase_Clo1313_1614 or GenBank_Phenylacetate____CoA_ligase_Clo1313_0380

12. Phosphofructokinase (tagatose, ATP), EC 2.7.1.11, 2.7.1.56, 2.7.1.144
   ATP_c + D Tagatose 6 phosphate c → ADP_c + H plus c + D Tagatose 1 6 biphosphate c  (cytosol)
   Genes: GenBank_1__phosphofructokinase_Clo1313_2627

13. Tagatose-bisphosphate aldolase, EC 4.1.2.40
   D Tagatose 1 6 biphosphate c → Glycerone phosphate c + Glyceraldehyde3 phosphate c  (cytosol)
   Genes: GenBank_fructose__1,6__bisphosphate_aldolase,_class_II_Clo1313_1875

14. L-fuculokinase, EC 2.7.1.51
   ATP_c + L Fucose c → ADP_c + L Fuculose1 phosphate c + H plus c  (cytosol)
   Genes: GPR_unknown

15. L-fuculose 1-phosphate aldolase, EC 4.1.2.17
   L Fuculose1 phosphate c → Glycerone phosphate c + L Lactaldehyde c  (cytosol)
   Genes: GenBank_class_II_aldolase/adducin_family_protein_Clo1313_1907

16. Phosphomannomutase, EC 5.4.2.8
   D mannose 6 phosphate c ⇌ D Mannose1 phosphate c  (cytosol)
   Genes: GenBank_Nucleotidyl_transferase_Clo1313_2633 or GenBank_Nucleotidyl_transferase_Clo1313_1134

17. N-acetylglucosamine-6-phosphate deacetylase, EC 3.5.1.25
   N Acetyl D glucosamine 6 phosphate c + H2O_c → Acetate_c + D Glucosamine phosphate c  (cytosol)
   Genes: GenBank_N__acetylglucosamine__6__phosphate_deacetylase_Clo1313_2853

18. Phosphopentomutase 2 (deoxyribose), EC 5.4.2.7
   deoxyribose 1 phosphate c ⇌ deoxyribose 5 phosphate c  (cytosol)
   Genes: GenBank_phosphopentomutase_Clo1313_1546

19. Deoxyribose-phosphate aldolase, EC 4.1.2.4
   deoxyribose 5 phosphate c → Acetaldehyde_c + Glyceraldehyde3 phosphate c  (cytosol)
   Genes: GenBank_deoxyribose__phosphate_aldolase_Clo1313_2615 or GenBank_deoxyribose__phosphate_aldolase_Clo1313_2349 or GenBank_1__phosphofructokinase_Clo1313_2627

20. Aldehyde dehydrogenase (acetaldehyde, NAD), EC 1.2.1.3, 1.2.1.5
   Acetaldehyde_c + H2O_c + NAD_c → Acetate_c + 2 H plus c + NADH_c  (cytosol)
   Genes: GenBank_Aldehyde_Dehydrogenase_Clo1313_2911

21. B-galactosidase, EC 3.2.1.23, 3.2.1.108
   H2O_c + LACT_c → Galactose_c + D Glucose c  (cytosol)
   Genes: GenBank_glycoside_hydrolase_family_2_sugar_binding_protein_Clo1313_2861

22. Phosphoglucomutase, EC 5.4.2.2, 5.4.2.5
   Glucose 1 phosphate c ⇌ D glucose 6 phosphate c  (cytosol)
   Genes: GenBank_phosphoglucomutase/phosphomannomutase_alpha/beta/alpha_domain_I_Clo1313_0993

23. Methylmalonyl-CoA decarboxylase (Sodium), EC 4.1.1.41
   H plus e [extracellular space] + D methylmalonyl CoA c [cytosol] → CO2_c [cytosol] + Propionyl CoA c [cytosol]
   Genes: (GenBank_sodium_ion__translocating_decarboxylase,_beta_subunit_Clo1313_1712 and GenBank_carboxyl_transferase_Clo1313_1526 and GenBank_biotin/lipoyl_attachment_domain__containing_protein_Clo1313_1524) or (GenBank_sodium_ion__translocating_decarboxylase,_beta_subunit_Clo1313_1712 and GenBank_carboxyl_transferase_Clo1313_1526 and GenBank_sodium_pump_decarboxylase_gamma_subunit_Clo1313_1525) or (GenBank_sodium_ion__translocating_decarboxylase,_beta_subunit_Clo1313_1712 and GenBank_carboxyl_transferase_Clo1313_1526 and GenBank_sodium_pump_decarboxylase_gamma_subunit_Clo1313_1713) or (GenBank_Conserved_carboxylase_region_Clo1313_1523 and GenBank_carboxyl_transferase_Clo1313_1526 and GenBank_biotin/lipoyl_attachment_domain__containing_protein_Clo1313_1524) or (GenBank_Conserved_carboxylase_region_Clo1313_1523 and GenBank_carboxyl_transferase_Clo1313_1526 and GenBank_sodium_pump_decarboxylase_gamma_subunit_Clo1313_1525) or (GenBank_Conserved_carboxylase_region_Clo1313_1523 and GenBank_carboxyl_transferase_Clo1313_1526 and GenBank_sodium_pump_decarboxylase_gamma_subunit_Clo1313_1713)

24. Phosphate acetyltransferase, EC 2.3.1.8
   Phosphate_c + Propionyl CoA c ⇌ CoA_c + Propionyl phosphate c  (cytosol)
   Genes: GenBank_phosphate_acetyltransferase_Clo1313_1185

25. 2-Oxobutanoate formate lyase, EC 2.3.1.54
   2 Oxobutyrate c + CoA_c ⇌ Formate_c + Propionyl CoA c  (cytosol)
   Genes: GenBank_formate_acetyltransferase_Clo1313_1717

26. 2-methylcitrate synthase, EC 2.3.3.5
   H2O_c + Oxaloacetate_c + Propionyl CoA c → 2 Methylcitrate c + CoA_c + H plus c  (cytosol)
   Genes: GenBank_Citrate_synthase_Clo1313_0578

27. 4-methyl-2-oxopentaoate dehydrogenase (ferredoxin), EC 1.2.7.7
   4MOP_c + CoA_c + 2 Oxidizedferredoxin_c → CO2_c + 2 Reducedferredoxin_c + H plus c + Isovaleryl CoA c  (cytosol)
   Genes: GenBank_4Fe__4S_ferredoxin_iron__sulfur_binding_domain_protein_Clo1313_1353 and GenBank_pyruvate_flavodoxin/ferredoxin_oxidoreductase_domain_protein_Clo1313_1354 and GenBank_thiamine_pyrophosphate_TPP__binding_domain__containing_protein_Clo1313_1355 and GenBank_Pyruvate/ketoisovalerate_oxidoreductase,_catalytic_domain_Clo1313_1356

28. 3-methyl-2-oxobutanoate dehydrogenase (ferredoxin), EC 1.2.7.7
   3 Methyl 2 oxobutanoate c + CoA_c + 2 Oxidizedferredoxin_c → CO2_c + 2 Reducedferredoxin_c + H plus c + Isobutyryl CoA c  (cytosol)
   Genes: GenBank_pyruvate_flavodoxin/ferredoxin_oxidoreductase_domain_protein_Clo1313_1354

29. 3-methyl-2-oxobutanoate dehydrogenase (ferredoxin), EC 1.2.7.7
   3MOP_c + CoA_c + 2 Oxidizedferredoxin_c → 2 Methylbutyryl CoA c + CO2_c + 2 Reducedferredoxin_c + H plus c  (cytosol)
   Genes: GenBank_pyruvate_flavodoxin/ferredoxin_oxidoreductase_domain_protein_Clo1313_1354